SRR9205843.asm1 (Gibbons-Lab/2021_microbiome_course_data): Nucleotides
Organism: an organism or community that the file does not name
7 reactions and 7 genes.
The model file names no subsystems; reactions are grouped by the subsystem or pathway that their identifiers have in BiGG, VMH, KEGG or MetaCyc, so a group may be only a fragment of its pathway.

1. Adenylate kinase (d form) (ADKd)
   DAMP + DATP <=> 2 DADP  (cytosol)
   Genes: k141_174_58

2. 3'-Phospho-5'-adenylyl sulfate 3'-phosphohydrolase (BPNT2), EC 3.1.3.7
   H2O + 3'-Phosphoadenylyl sulfate => Adenosine 5'-phosphosulfate + Phosphate  (cytosol)
   Genes: k141_73_71

3. Adenylate kinase (CPK1)
   CMP + CTP <=> 2 CDP  (cytosol)
   Genes: k141_174_58

4. Adenylate kinase (CYTK2_1)
   CTP + DCMP <=> CDP + DCDP  (cytosol)
   Genes: k141_174_58

5. Nucleoside-diphosphatase (dUDP) (NDP8), EC 3.6.1.23
   DUDP + H2O => DUMP + H+ + Phosphate  (cytosol)
   Genes: k141_177_118

6. Nucleoside-diphosphate kinase (ATP dIDP) (NDPK10), EC 2.7.4.6
   ATP + DIDP; 2'-deoxyinosine-5'-diphosphate(3-) <=> ADP + DITP(4-)  (cytosol)
   Genes: k141_122_238 or k141_174_58

7. Sulfate adenylyltransferase (SADT), EC 2.7.7.4
   ATP + H+ + Sulfate => Adenosine 5'-phosphosulfate + Diphosphate  (cytosol)
   Genes: k141_73_73 or (k141_73_74 and k141_73_75)

Genes: k141_174_58, k141_73_71, k141_177_118, k141_122_238, k141_73_73, k141_73_74, k141_73_75